Transport, Inner Membrane in Escherichia coli str. K-12 substr. MG1655
Subsystem of m9-EX_pyr_e5.0-EX_ura_e6.67Context_Model (extrevaro/e-merlin), a genome-scale metabolic model of Escherichia coli str. K-12 substr. MG1655. It holds 149 reactions and 135 genes.
The model file names no subsystems; reactions are grouped by the subsystem or pathway that their identifiers have in BiGG, VMH, KEGG or MetaCyc, so a group may be only a fragment of its pathway.

1. 5-Methylthio-D-ribose transport via proton symport (periplasm)
   5-Methylthio-D-ribose [cytosol] + H+ [cytosol] → 5-Methylthio-D-ribose [periplasm] + H+ [periplasm]

2. 4-aminobutyrate transport in via proton symport (periplasm)
   4-Aminobutanoate [periplasm] + H+ [periplasm] → 4-Aminobutanoate [cytosol] + H+ [cytosol]
   Genes: gabP [b2663]

3. Acetoacetate transport via proton symport  (periplasm)
   Acetoacetate [periplasm] + H+ [periplasm] ⇌ Acetoacetate [cytosol] + H+ [cytosol]
   Genes: atoE [b2223]

4. N-Acetyl-D-glucosamine transport via PEP:Pyr PTS  (periplasm)
   N-Acetyl-D-glucosamine [periplasm] + Phosphoenolpyruvate [cytosol] → N-Acetyl-D-glucosamine 6-phosphate [cytosol] + Pyruvate [cytosol]
   Genes: (nagE [b0679] and ptsH [b2415] and ptsI [b2416]) or (ptsG [b1101] and ptsH [b2415] and ptsI [b2416] and crr [b2417])

5. Pyruvate reversible transport via proton symport (periplasm)
   H+ [periplasm] + Pyruvate [periplasm] ⇌ H+ [cytosol] + Pyruvate [cytosol]

6. N-acetylneuraminate proton symport (periplasm)
   N-Acetylneuraminate [periplasm] + H+ [periplasm] → N-Acetylneuraminate [cytosol] + H+ [cytosol]
   Genes: nanT [b3224]

7. O-Acetyl-L-serine export via facilitated transport
   O-Acetyl-L-serine [cytosol] → O-Acetyl-L-serine [periplasm]
   Genes: eamA [b1533] or eamB [b2578]

8. Acetate reversible transport via proton symport (periplasm)
   Acetate [periplasm] + H+ [periplasm] ⇌ Acetate [cytosol] + H+ [cytosol]

9. Na+/Acetate symport (periplasm)
   Acetate [periplasm] + Sodium [periplasm] → Acetate [cytosol] + Sodium [cytosol]
   Genes: actP [b4067]

10. D-alanyl-D-alanine (DalaDala) transport via ABC system (periplasm)
   D-Alanyl-D-alanine [periplasm] + ATP C10H12N5O13P3 [cytosol] + H2O [cytosol] → ADP C10H12N5O10P2 [cytosol] + D-Alanyl-D-alanine [cytosol] + H+ [cytosol] + Phosphate [cytosol]
   Genes: (ddpF [b1483] and ddpD [b1484] and ddpC [b1485] and ddpB [b1486] and ddpA [b1487]) or (dppF [b3540] and dppD [b3541] and dppC [b3542] and dppB [b3543] and dppA [b3544])

11. Adenine transport via proton symport (reversible) (periplasm)
   Adenine [periplasm] + H+ [periplasm] ⇌ Adenine [cytosol] + H+ [cytosol]
   Genes: xanP [b3654] or adeP [b3714]

12. Adenosine transport in via proton symport (periplasm)
   Adenosine [periplasm] + H+ [periplasm] → Adenosine [cytosol] + H+ [cytosol]
   Genes: nupC [b2393] or nupG [b2964]

13. L-alanine transport in via proton symport (periplasm)
   L-Alanine [periplasm] + H+ [periplasm] → L-Alanine [cytosol] + H+ [cytosol]
   Genes: cycA [b4208]

14. L-alanine transport in via proton symport (periplasm)
   L-Alanine [periplasm] + H+ [periplasm] ⇌ L-Alanine [cytosol] + H+ [cytosol]

15. Allantoin transport in via proton symport (periplasm)
   Allantoin [periplasm] + H+ [periplasm] ⇌ Allantoin [cytosol] + H+ [cytosol]
   Genes: allW [b0511]

16. D-allose transport via ABC system (periplasm)
   D-Allose [periplasm] + ATP C10H12N5O13P3 [cytosol] + H2O [cytosol] → ADP C10H12N5O10P2 [cytosol] + D-Allose [cytosol] + H+ [cytosol] + Phosphate [cytosol]
   Genes: alsC [b4086] and alsA [b4087] and alsB [b4088]

17. Aspartate transport via proton symport (2 H) (periplasm)
   L-Aspartate [periplasm] + 2 H+ [periplasm] → L-Aspartate [cytosol] + 2 H+ [cytosol]
   Genes: dctA [b3528]

18. Cob(1)alamin transport via ABC system (periplasm), EC 3.6.3.33
   ATP C10H12N5O13P3 [cytosol] + Cob(I)alamin [periplasm] + H2O [cytosol] → ADP C10H12N5O10P2 [cytosol] + Cob(I)alamin [cytosol] + H+ [cytosol] + Phosphate [cytosol]
   Genes: btuF [b0158] and btuD [b1709] and btuC [b1711]

19. Beta-alanine transport in via proton symport (periplasm)
   Beta-Alanine [periplasm] + H+ [periplasm] → Beta-Alanine [cytosol] + H+ [cytosol]
   Genes: cycA [b4208]

20. Butanesulfonate transport via ABC system (periplasm)
   ATP C10H12N5O13P3 [cytosol] + Butanesulfonate [periplasm] + H2O [cytosol] → ADP C10H12N5O10P2 [cytosol] + Butanesulfonate [cytosol] + H+ [cytosol] + Phosphate [cytosol]
   Genes: (tauA [b0365] and tauB [b0366] and tauC [b0367]) or (ssuB [b0933] and ssuC [b0934] and ssuA [b0936])

21. L-Cysteinylglycine (Cys-Gly) transport via ABC system (periplasm)
   ATP C10H12N5O13P3 [cytosol] + Cys Gly C5H10N2O3S [periplasm] + H2O [cytosol] → ADP C10H12N5O10P2 [cytosol] + Cys Gly C5H10N2O3S [cytosol] + H+ [cytosol] + Phosphate [cytosol]
   Genes: dppF [b3540] and dppD [b3541] and dppC [b3542] and dppB [b3543] and dppA [b3544]

22. Choline transport via proton symport (periplasm)
   Choline C5H14NO [periplasm] + H+ [periplasm] → Choline C5H14NO [cytosol] + H+ [cytosol]
   Genes: betT [b0314] or yeaV [b1801]

23. Butyrate transport via proton symport, reversible (periplasm)
   Butyrate (n-C4:0) [periplasm] + H+ [periplasm] ⇌ Butyrate (n-C4:0) [cytosol] + H+ [cytosol]
   Genes: atoE [b2223]

24. Lysine/Cadaverine antiporter (periplasm)
   1,5-Diaminopentane [cytosol] + H+ [periplasm] + L-Lysine [periplasm] → 1,5-Diaminopentane [periplasm] + H+ [cytosol] + L-Lysine [cytosol]
   Genes: cadB [b4132]

25. CO2 transporter via diffusion (periplasm)
   CO2 [periplasm] ⇌ CO2 [cytosol]
   Genes: none (spontaneous)

26. L-cysteine export via facilitated transport
   L-Cysteine [cytosol] → L-Cysteine [periplasm]
   Genes: eamA [b1533] or eamB [b2578]

27. Cytidine transport in via proton symport (periplasm)
   Cytidine [periplasm] + H+ [periplasm] → Cytidine [cytosol] + H+ [cytosol]
   Genes: nupC [b2393] or nupG [b2964]

28. Cytidine transport in via proton symport (periplasm)
   Cytidine [periplasm] + H+ [periplasm] ⇌ Cytidine [cytosol] + H+ [cytosol]
   Genes: xapB [b2406]

29. D-lactate transport via proton symport (periplasm)
   H+ [periplasm] + D-Lactate [periplasm] ⇌ H+ [cytosol] + D-Lactate [cytosol]
   Genes: glcA [b2975] or lldP [b3603]

30. Deoxyadenosine transport in via proton symport (periplasm)
   Deoxyadenosine [periplasm] + H+ [periplasm] → Deoxyadenosine [cytosol] + H+ [cytosol]
   Genes: nupC [b2393] or nupG [b2964]

31. D-alanine transport in via proton symport (periplasm)
   D-Alanine [periplasm] + H+ [periplasm] → D-Alanine [cytosol] + H+ [cytosol]
   Genes: cycA [b4208]

32. Deoxycytidine transport in via proton symport (periplasm)
   Deoxycytidine [periplasm] + H+ [periplasm] → Deoxycytidine [cytosol] + H+ [cytosol]
   Genes: nupC [b2393] or nupG [b2964]

33. Deoxyguanosine transport in via proton symport (periplasm)
   Deoxyguanosine [periplasm] + H+ [periplasm] → Deoxyguanosine [cytosol] + H+ [cytosol]
   Genes: nupG [b2964]

34. L-arabinose transport via proton symport (periplasm)
   L-Arabinose [periplasm] + H+ [periplasm] ⇌ L-Arabinose [cytosol] + H+ [cytosol]
   Genes: araE [b2841]

35. Arginine/agmatine antiport (periplasm)
   Agmatine [cytosol] + L-Arginine [periplasm] ⇌ Agmatine [periplasm] + L-Arginine [cytosol]
   Genes: adiC [b4115]

36. Arginine/ornithine antiporter (periplasm)
   L-Arginine [periplasm] + Ornithine [cytosol] ⇌ L-Arginine [cytosol] + Ornithine [periplasm]
   Genes: ydgI [b1605]

37. Putrescine/ornithine antiporter (periplasm)
   Ornithine [cytosol] + Putrescine [periplasm] ⇌ Ornithine [periplasm] + Putrescine [cytosol]
   Genes: potE [b0692]

38. D-serine transport in via proton symport (periplasm)
   H+ [periplasm] + D-Serine [periplasm] → H+ [cytosol] + D-Serine [cytosol]
   Genes: cycA [b4208]

39. Deoxyinosine transport in via proton symport (periplasm)
   Deoxyinosine [periplasm] + H+ [periplasm] → Deoxyinosine [cytosol] + H+ [cytosol]
   Genes: nupG [b2964]

40. Deoxyuridine transport in via proton symport (periplasm)
   Deoxyuridine [periplasm] + H+ [periplasm] → Deoxyuridine [cytosol] + H+ [cytosol]
   Genes: nupC [b2393] or nupG [b2964]

41. Ethanol reversible transport via diffusion (periplasm)
   Ethanol [periplasm] ⇌ Ethanol [cytosol]
   Genes: none (spontaneous)

42. Fructose-6-phosphate transport via phosphate antiport (periplasm)
   D-Fructose 6-phosphate [periplasm] + 2 Phosphate [cytosol] → D-Fructose 6-phosphate [cytosol] + 2 Phosphate [periplasm]
   Genes: uhpT [b3666]

43. Fructoselysine transport via proton symport (periplasm)
   Fructoselysine [periplasm] + H+ [periplasm] → Fructoselysine [cytosol] + H+ [cytosol]
   Genes: frlA [b3370]

44. D-fructuronate transport via proton symport, reversible (periplasm)
   D-Fructuronate [periplasm] + H+ [periplasm] ⇌ D-Fructuronate [cytosol] + H+ [cytosol]
   Genes: gntP [b4321]

45. L-fucose transport via proton symport (periplasm)
   L-Fucose [periplasm] + H+ [periplasm] ⇌ L-Fucose [cytosol] + H+ [cytosol]
   Genes: fucP [b2801]

46. Fumarate transport via proton symport (2 H) (periplasm)
   Fumarate [periplasm] + 2 H+ [periplasm] → Fumarate [cytosol] + 2 H+ [cytosol]
   Genes: dctA [b3528]

47. Fumarate transport via proton symport (3 H) (periplasm)
   Fumarate [periplasm] + 3 H+ [periplasm] → Fumarate [cytosol] + 3 H+ [cytosol]
   Genes: dcuC [b0621] or dcuB [b4123] or dcuA [b4138]

48. Glucose-6-phosphate transport via phosphate antiport (periplasm)
   D-Glucose 6-phosphate [periplasm] + 2 Phosphate [cytosol] → D-Glucose 6-phosphate [cytosol] + 2 Phosphate [periplasm]
   Genes: uhpT [b3666]

49. D-gluconate transport via proton symport, reversible (periplasm)
   D-Gluconate [periplasm] + H+ [periplasm] ⇌ D-Gluconate [cytosol] + H+ [cytosol]
   Genes: gntT [b3415] or idnT [b4265] or gntP [b4321] or gntU [b4476]

50. L-galactonate transport via proton symport (periplasm)
   L-Galactonate [periplasm] + H+ [periplasm] → L-Galactonate [cytosol] + H+ [cytosol]
   Genes: lgoT [b4356]

51. D-galactarte transport via proton symport, reversible (periplasm)
   D-Galactarate [periplasm] + H+ [periplasm] ⇌ D-Galactarate [cytosol] + H+ [cytosol]
   Genes: gudP [b2789] or garP [b3127]

52. D-glucarate transport via proton symport, reversible (periplasm)
   D-Glucarate [periplasm] + H+ [periplasm] ⇌ D-Glucarate [cytosol] + H+ [cytosol]
   Genes: gudP [b2789] or garP [b3127]

53. D-glucose transport via ABC system (periplasm), EC 3.6.3.17
   ATP C10H12N5O13P3 [cytosol] + D-Glucose [periplasm] + H2O [cytosol] → ADP C10H12N5O10P2 [cytosol] + D-Glucose [cytosol] + H+ [cytosol] + Phosphate [cytosol]
   Genes: mglC [b2148] and mglA [b2149] and mglB [b2150]

54. D-glucose transport via PEP:Pyr PTS (periplasm)
   D-Glucose [periplasm] + Phosphoenolpyruvate [cytosol] → D-Glucose 6-phosphate [cytosol] + Pyruvate [cytosol]
   Genes: (ptsG [b1101] and ptsH [b2415] and ptsI [b2416] and crr [b2417]) or (malX [b1621] and ptsH [b2415] and ptsI [b2416] and crr [b2417]) or (manX [b1817] and manY [b1818] and manZ [b1819] and ptsH [b2415] and ptsI [b2416])

55. D-galactose transport via ABC system (periplasm), EC 3.6.3.17
   ATP C10H12N5O13P3 [cytosol] + D-Galactose [periplasm] + H2O [cytosol] → ADP C10H12N5O10P2 [cytosol] + D-Galactose [cytosol] + H+ [cytosol] + Phosphate [cytosol]
   Genes: (mglC [b2148] and mglA [b2149] and mglB [b2150]) or (ytfQ [b4227] and ytfT [b4230] and yjfF [b4231] and ytfR [b4485])

56. D-galactose transport in via proton symport (periplasm)
   D-Galactose [periplasm] + H+ [periplasm] → D-Galactose [cytosol] + H+ [cytosol]
   Genes: galP [b2943]

57. D-Glucosamine 6-phosphate transport via phosphate antiport (periplasm)
   D-Glucosamine 6-phosphate [periplasm] + 2 Phosphate [cytosol] → D-Glucosamine 6-phosphate [cytosol] + 2 Phosphate [periplasm]
   Genes: uhpT [b3666]

58. L-glutamate transport via proton symport, reversible (periplasm)
   L-Glutamate [periplasm] + H+ [periplasm] ⇌ L-Glutamate [cytosol] + H+ [cytosol]
   Genes: gltP [b4077]

59. Na+/glutamate symport (periplasm)
   L-Glutamate [periplasm] + Sodium [periplasm] → L-Glutamate [cytosol] + Sodium [cytosol]
   Genes: gltS [b3653]

60. Glyceraldehyde facilitated diffusion (periplasm)
   D-Glyceraldehyde [periplasm] ⇌ D-Glyceraldehyde [cytosol]
   Genes: glpF [b3927]

61. Glycine betaine transport via proton symport (periplasm)
   Glycine betaine [periplasm] + H+ [periplasm] → Glycine betaine [cytosol] + H+ [cytosol]
   Genes: yeaV [b1801] or proP [b4111]

62. Glycerol-3-phosphate : phosphate antiporter (periplasm)
   Glycerol 3-phosphate [periplasm] + Phosphate [cytosol] → Glycerol 3-phosphate [cytosol] + Phosphate [periplasm]
   Genes: glpT [b2240]

63. D-glycerate transport via proton symport, reversible (periplasm)
   (R)-Glycerate [periplasm] + H+ [periplasm] ⇌ (R)-Glycerate [cytosol] + H+ [cytosol]
   Genes: gudP [b2789] or garP [b3127]

64. H2O transport via diffusion (periplasm)
   H2O [periplasm] ⇌ H2O [cytosol]
   Genes: aqpZ [b0875] (can also be spontaneous)

65. Glycolate transport via proton symport, reversible (periplasm)
   Glycolate C2H3O3 [periplasm] + H+ [periplasm] ⇌ Glycolate C2H3O3 [cytosol] + H+ [cytosol]
   Genes: glcA [b2975] or lldP [b3603]

66. Glycolate transport via sodium symport (periplasm)
   Glycolate C2H3O3 [periplasm] + Sodium [periplasm] → Glycolate C2H3O3 [cytosol] + Sodium [cytosol]
   Genes: actP [b4067]

67. Glycerol transport via channel (periplasm)
   Glycerol [cytosol] ⇌ Glycerol [periplasm]
   Genes: glpF [b3927] (can also be spontaneous)

68. H2s transport (periplasm)
   Hydrogen sulfide [cytosol] → Hydrogen sulfide [periplasm]
   Genes: none (spontaneous)

69. Glycine transport in via proton symport (periplasm)
   Glycine [periplasm] + H+ [periplasm] → Glycine [cytosol] + H+ [cytosol]
   Genes: yeaV [b1801] or cycA [b4208]

70. Hexanoate transport via proton symport, reversible (periplasm)
   H+ [periplasm] + Hexanoate (n-C6:0) [periplasm] ⇌ H+ [cytosol] + Hexanoate (n-C6:0) [cytosol]
   Genes: atoE [b2223]

71. Enterochelin transport (secretion)
   Enterochelin [cytosol] + H+ [periplasm] → Enterochelin [periplasm] + H+ [cytosol]
   Genes: entS [b0591]

72. Guanosine transport in via proton symport (periplasm)
   Guanosine [periplasm] + H+ [periplasm] → Guanosine [cytosol] + H+ [cytosol]
   Genes: nupG [b2964]

73. Reduced glutathione via ABC system (periplasm)
   ATP C10H12N5O13P3 [cytosol] + Reduced glutathione [periplasm] + H2O [cytosol] → ADP C10H12N5O10P2 [cytosol] + Reduced glutathione [cytosol] + H+ [cytosol] + Phosphate [cytosol]
   Genes: gsiA [b0829] and gsiB [b0830] and gsiC [b0831] and gsiD [b0832]

74. Isethionate transport via ABC system (periplasm)
   ATP C10H12N5O13P3 [cytosol] + H2O [cytosol] + Isethionic acid [periplasm] → ADP C10H12N5O10P2 [cytosol] + H+ [cytosol] + Isethionic acid [cytosol] + Phosphate [cytosol]
   Genes: (tauA [b0365] and tauB [b0366] and tauC [b0367]) or (ssuB [b0933] and ssuC [b0934] and ssuA [b0936])

75. KDO(2)-lipid IV A transport via ABC system (periplasm)
   ATP C10H12N5O13P3 [cytosol] + H2O [cytosol] + KDO(2)-lipid IV(A) [cytosol] → ADP C10H12N5O10P2 [cytosol] + H+ [cytosol] + KDO(2)-lipid IV(A) [periplasm] + Phosphate [cytosol]
   Genes: msbA [b0914]

76. L-lactate reversible transport via proton symport (periplasm)
   H+ [periplasm] + L-Lactate [periplasm] ⇌ H+ [cytosol] + L-Lactate [cytosol]
   Genes: glcA [b2975] or lldP [b3603]

77. L-alanyl-D-glutamate transport in via proton symport (periplasm)
   L-alanine-D-glutamate [periplasm] + H+ [periplasm] → L-alanine-D-glutamate [cytosol] + H+ [cytosol]
   Genes: dtpD [b0709] or dtpA [b1634] or dtpB [b3496] or dtpC [b4130]

78. L-alanyl-L-glutamate transport in via proton symport (periplasm)
   L-alanine-L-glutamate [periplasm] + H+ [periplasm] → L-alanine-L-glutamate [cytosol] + H+ [cytosol]
   Genes: dtpD [b0709] or dtpA [b1634] or dtpB [b3496] or dtpC [b4130]

79. L-isoleucine reversible transport via proton symport (periplasm)
   H+ [periplasm] + L-Isoleucine [periplasm] ⇌ H+ [cytosol] + L-Isoleucine [cytosol]
   Genes: brnQ [b0401]

80. Na+/myo-inositol symporter (periplasm)
   Myo-Inositol [periplasm] + Sodium [periplasm] → Myo-Inositol [cytosol] + Sodium [cytosol]
   Genes: yidK [b3679]

81. Inosine transport in via proton symport (periplasm)
   H+ [periplasm] + Inosine [periplasm] → H+ [cytosol] + Inosine [cytosol]
   Genes: nupG [b2964]

82. L-leucine reversible transport via proton symport (periplasm)
   H+ [periplasm] + L-Leucine [periplasm] ⇌ H+ [cytosol] + L-Leucine [cytosol]
   Genes: brnQ [b0401]

83. D-Malate transport via proton symport (2 H) (periplasm)
   2 H+ [periplasm] + D-Malate [periplasm] → 2 H+ [cytosol] + D-Malate [cytosol]
   Genes: dctA [b3528]

84. Methanol reversible transport via diffusion (periplasm)
   Methanol [periplasm] ⇌ Methanol [cytosol]
   Genes: none (spontaneous)

85. Malate transport via proton symport (2 H) (periplasm)
   2 H+ [periplasm] + L-Malate [periplasm] → 2 H+ [cytosol] + L-Malate [cytosol]
   Genes: dctA [b3528]

86. Mannose-6-phosphate transport via phosphate antiport (periplasm)
   D-Mannose 6-phosphate [periplasm] + 2 Phosphate [cytosol] → D-Mannose 6-phosphate [cytosol] + 2 Phosphate [periplasm]
   Genes: uhpT [b3666]

87. L-methionine transport via ABC system (periplasm)
   ATP C10H12N5O13P3 [cytosol] + H2O [cytosol] + L-Methionine [periplasm] → ADP C10H12N5O10P2 [cytosol] + H+ [cytosol] + L-Methionine [cytosol] + Phosphate [cytosol]
   Genes: metQ [b0197] and metI [b0198] and metN [b0199]

88. Orotate transport via proton symport (2 H) (periplasm)
   2 H+ [periplasm] + Orotate C5H3N2O4 [periplasm] → 2 H+ [cytosol] + Orotate C5H3N2O4 [cytosol]
   Genes: dctA [b3528]

89. Phosphatidate transport via ABC system (n-C12:0, periplasm)
   ATP C10H12N5O13P3 [cytosol] + H2O [cytosol] + 1,2-didodecanoyl-sn-glycerol 3-phosphate [cytosol] → ADP C10H12N5O10P2 [cytosol] + H+ [cytosol] + 1,2-didodecanoyl-sn-glycerol 3-phosphate [periplasm] + Phosphate [cytosol]
   Genes: msbA [b0914]

90. Phosphatidate transport via ABC system (n-C14:0, periplasm)
   ATP C10H12N5O13P3 [cytosol] + H2O [cytosol] + 1,2-ditetradecanoyl-sn-glycerol 3-phosphate [cytosol] → ADP C10H12N5O10P2 [cytosol] + H+ [cytosol] + 1,2-ditetradecanoyl-sn-glycerol 3-phosphate [periplasm] + Phosphate [cytosol]
   Genes: msbA [b0914]

91. Phosphatidate transport via ABC system (n-C14:1, periplasm)
   ATP C10H12N5O13P3 [cytosol] + H2O [cytosol] + 1,2-ditetradec-7-enoyl-sn-glycerol 3-phosphate [cytosol] → ADP C10H12N5O10P2 [cytosol] + H+ [cytosol] + 1,2-ditetradec-7-enoyl-sn-glycerol 3-phosphate [periplasm] + Phosphate [cytosol]
   Genes: msbA [b0914]

92. Phosphatidate transport via ABC system (n-C16:0, periplasm)
   ATP C10H12N5O13P3 [cytosol] + H2O [cytosol] + 1,2-dihexadecanoyl-sn-glycerol 3-phosphate [cytosol] → ADP C10H12N5O10P2 [cytosol] + H+ [cytosol] + 1,2-dihexadecanoyl-sn-glycerol 3-phosphate [periplasm] + Phosphate [cytosol]
   Genes: msbA [b0914]

93. Phosphatidate transport via ABC system (n-C16:1, periplasm)
   ATP C10H12N5O13P3 [cytosol] + H2O [cytosol] + 1,2-dihexadec-9-enoyl-sn-glycerol 3-phosphate [cytosol] → ADP C10H12N5O10P2 [cytosol] + H+ [cytosol] + 1,2-dihexadec-9-enoyl-sn-glycerol 3-phosphate [periplasm] + Phosphate [cytosol]
   Genes: msbA [b0914]

94. Phosphatidate transport via ABC system (n-C18:0, periplasm)
   ATP C10H12N5O13P3 [cytosol] + H2O [cytosol] + 1,2-dioctadecanoyl-sn-glycerol 3-phosphate [cytosol] → ADP C10H12N5O10P2 [cytosol] + H+ [cytosol] + 1,2-dioctadecanoyl-sn-glycerol 3-phosphate [periplasm] + Phosphate [cytosol]
   Genes: msbA [b0914]

95. Phosphatidate transport via ABC system (n-C18:1, periplasm)
   ATP C10H12N5O13P3 [cytosol] + H2O [cytosol] + 1,2-dioctadec-11-enoyl-sn-glycerol 3-phosphate [cytosol] → ADP C10H12N5O10P2 [cytosol] + H+ [cytosol] + 1,2-dioctadec-11-enoyl-sn-glycerol 3-phosphate [periplasm] + Phosphate [cytosol]
   Genes: msbA [b0914]

96. Phosphatidylethanolamine transport via ABC system (n-C12:0, periplasm)
   ATP C10H12N5O13P3 [cytosol] + H2O [cytosol] + Phosphatidylethanolamine (didodecanoyl, n-C12:0) [cytosol] → ADP C10H12N5O10P2 [cytosol] + H+ [cytosol] + Phosphatidylethanolamine (didodecanoyl, n-C12:0) [periplasm] + Phosphate [cytosol]
   Genes: msbA [b0914]

97. Phosphatidylethanolamine transport via ABC system (n-C14:0, periplasm)
   ATP C10H12N5O13P3 [cytosol] + H2O [cytosol] + Phosphatidylethanolamine (ditetradecanoyl, n-C14:0) [cytosol] → ADP C10H12N5O10P2 [cytosol] + H+ [cytosol] + Phosphatidylethanolamine (ditetradecanoyl, n-C14:0) [periplasm] + Phosphate [cytosol]
   Genes: msbA [b0914]

98. Phosphatidylethanolamine transport via ABC system (n-C14:1, periplasm)
   ATP C10H12N5O13P3 [cytosol] + H2O [cytosol] + Phosphatidylethanolamine (ditetradec-7-enoyl, n-C14:1) [cytosol] → ADP C10H12N5O10P2 [cytosol] + H+ [cytosol] + Phosphatidylethanolamine (ditetradec-7-enoyl, n-C14:1) [periplasm] + Phosphate [cytosol]
   Genes: msbA [b0914]

99. Phosphatidylglycerol transport via ABC system (n-C12:0, periplasm)
   ATP C10H12N5O13P3 [cytosol] + H2O [cytosol] + Phosphatidylglycerol (didodecanoyl, n-C12:0) [cytosol] → ADP C10H12N5O10P2 [cytosol] + H+ [cytosol] + Phosphatidylglycerol (didodecanoyl, n-C12:0) [periplasm] + Phosphate [cytosol]
   Genes: msbA [b0914]

100. Phosphatidylglycerol transport via ABC system (n-C14:0, periplasm)
   ATP C10H12N5O13P3 [cytosol] + H2O [cytosol] + Phosphatidylglycerol (ditetradecanoyl, n-C14:0) [cytosol] → ADP C10H12N5O10P2 [cytosol] + H+ [cytosol] + Phosphatidylglycerol (ditetradecanoyl, n-C14:0) [periplasm] + Phosphate [cytosol]
   Genes: msbA [b0914]

101. Phosphatidylglycerol transport via ABC system (n-C14:1, periplasm)
   ATP C10H12N5O13P3 [cytosol] + H2O [cytosol] + Phosphatidylglycerol (ditetradec-7-enoyl, n-C14:1) [cytosol] → ADP C10H12N5O10P2 [cytosol] + H+ [cytosol] + Phosphatidylglycerol (ditetradec-7-enoyl, n-C14:1) [periplasm] + Phosphate [cytosol]
   Genes: msbA [b0914]

102. Phosphatidylglycerol transport via ABC system (n-C16:0, periplasm)
   ATP C10H12N5O13P3 [cytosol] + H2O [cytosol] + Phosphatidylglycerol (dihexadecanoyl, n-C16:0) [cytosol] → ADP C10H12N5O10P2 [cytosol] + H+ [cytosol] + Phosphatidylglycerol (dihexadecanoyl, n-C16:0) [periplasm] + Phosphate [cytosol]
   Genes: msbA [b0914]

103. Phosphatidylglycerol transport via ABC system (n-C16:1, periplasm)
   ATP C10H12N5O13P3 [cytosol] + H2O [cytosol] + Phosphatidylglycerol (dihexadec-9-enoyl, n-C16:1) [cytosol] → ADP C10H12N5O10P2 [cytosol] + H+ [cytosol] + Phosphatidylglycerol (dihexadec-9-enoyl, n-C16:1) [periplasm] + Phosphate [cytosol]
   Genes: msbA [b0914]

104. Phosphatidylethanolamine transport via ABC system (n-C16:0, periplasm)
   ATP C10H12N5O13P3 [cytosol] + H2O [cytosol] + Phosphatidylethanolamine (dihexadecanoyl, n-C16:0) [cytosol] → ADP C10H12N5O10P2 [cytosol] + H+ [cytosol] + Phosphatidylethanolamine (dihexadecanoyl, n-C16:0) [periplasm] + Phosphate [cytosol]
   Genes: msbA [b0914]

105. Phosphatidylethanolamine transport via ABC system (n-C16:1, periplasm)
   ATP C10H12N5O13P3 [cytosol] + H2O [cytosol] + Phosphatidylethanolamine (dihexadec-9enoyl, n-C16:1) [cytosol] → ADP C10H12N5O10P2 [cytosol] + H+ [cytosol] + Phosphatidylethanolamine (dihexadec-9enoyl, n-C16:1) [periplasm] + Phosphate [cytosol]
   Genes: msbA [b0914]

106. Phosphatidylglycerol transport via ABC system (n-C18:0, periplasm)
   ATP C10H12N5O13P3 [cytosol] + H2O [cytosol] + Phosphatidylglycerol (dioctadecanoyl, n-C18:0) [cytosol] → ADP C10H12N5O10P2 [cytosol] + H+ [cytosol] + Phosphatidylglycerol (dioctadecanoyl, n-C18:0) [periplasm] + Phosphate [cytosol]
   Genes: msbA [b0914]

107. Phosphatidylglycerol transport via ABC system (n-C18:1, periplasm)
   ATP C10H12N5O13P3 [cytosol] + H2O [cytosol] + Phosphatidylglycerol (dioctadec-11-enoyl, n-C18:1) [cytosol] → ADP C10H12N5O10P2 [cytosol] + H+ [cytosol] + Phosphatidylglycerol (dioctadec-11-enoyl, n-C18:1) [periplasm] + Phosphate [cytosol]
   Genes: msbA [b0914]

108. Phosphatidylethanolamine transport via ABC system (n-C18:0, periplasm)
   ATP C10H12N5O13P3 [cytosol] + H2O [cytosol] + Phosphatidylethanolamine (dioctadecanoyl, n-C18:0) [cytosol] → ADP C10H12N5O10P2 [cytosol] + H+ [cytosol] + Phosphatidylethanolamine (dioctadecanoyl, n-C18:0) [periplasm] + Phosphate [cytosol]
   Genes: msbA [b0914]

109. Phosphatidylethanolamine transport via ABC system (n-C18:1, periplasm)
   ATP C10H12N5O13P3 [cytosol] + H2O [cytosol] + Phosphatidylethanolamine (dioctadec-11-enoyl, n-C18:1) [cytosol] → ADP C10H12N5O10P2 [cytosol] + H+ [cytosol] + Phosphatidylethanolamine (dioctadec-11-enoyl, n-C18:1) [periplasm] + Phosphate [cytosol]
   Genes: msbA [b0914]

110. Phosphatidylglycerophosphate transport via ABC system (n-C12:0, periplasm)
   ATP C10H12N5O13P3 [cytosol] + H2O [cytosol] + Phosphatidylglycerophosphate (didodecanoyl, n-C12:0) [cytosol] → ADP C10H12N5O10P2 [cytosol] + H+ [cytosol] + Phosphatidylglycerophosphate (didodecanoyl, n-C12:0) [periplasm] + Phosphate [cytosol]
   Genes: msbA [b0914]

111. Phosphatidylglycerophosphate transport via ABC system (n-C14:0, periplasm)
   ATP C10H12N5O13P3 [cytosol] + H2O [cytosol] + Phosphatidylglycerophosphate (ditetradecanoyl, n-C14:0) [cytosol] → ADP C10H12N5O10P2 [cytosol] + H+ [cytosol] + Phosphatidylglycerophosphate (ditetradecanoyl, n-C14:0) [periplasm] + Phosphate [cytosol]
   Genes: msbA [b0914]

112. Phosphatidylglycerophosphate transport via ABC system (n-C14:1, periplasm)
   ATP C10H12N5O13P3 [cytosol] + H2O [cytosol] + Phosphatidylglycerophosphate (ditetradec-7-enoyl, n-C14:1) [cytosol] → ADP C10H12N5O10P2 [cytosol] + H+ [cytosol] + Phosphatidylglycerophosphate (ditetradec-7-enoyl, n-C14:1) [periplasm] + Phosphate [cytosol]
   Genes: msbA [b0914]

113. Phosphatidylglycerophosphate transport via ABC system (n-C16:0, periplasm)
   ATP C10H12N5O13P3 [cytosol] + H2O [cytosol] + Phosphatidylglycerophosphate (dihexadecanoyl, n-C16:0) [cytosol] → ADP C10H12N5O10P2 [cytosol] + H+ [cytosol] + Phosphatidylglycerophosphate (dihexadecanoyl, n-C16:0) [periplasm] + Phosphate [cytosol]
   Genes: msbA [b0914]

114. Phosphatidylglycerophosphate transport via ABC system (n-C16:1, periplasm)
   ATP C10H12N5O13P3 [cytosol] + H2O [cytosol] + Phosphatidylglycerophosphate (dihexadec-9-enoyl, n-C16:1) [cytosol] → ADP C10H12N5O10P2 [cytosol] + H+ [cytosol] + Phosphatidylglycerophosphate (dihexadec-9-enoyl, n-C16:1) [periplasm] + Phosphate [cytosol]
   Genes: msbA [b0914]

115. Phosphatidylglycerophosphate transport via ABC system (n-C18:0, periplasm)
   ATP C10H12N5O13P3 [cytosol] + H2O [cytosol] + Phosphatidylglycerophosphate (dioctadecanoyl, n-C18:0) [cytosol] → ADP C10H12N5O10P2 [cytosol] + H+ [cytosol] + Phosphatidylglycerophosphate (dioctadecanoyl, n-C18:0) [periplasm] + Phosphate [cytosol]
   Genes: msbA [b0914]

116. Phosphatidylglycerophosphate transport via ABC system (n-C18:1, periplasm)
   ATP C10H12N5O13P3 [cytosol] + H2O [cytosol] + Phosphatidylglycerophosphate (dioctadec-11-enoyl, n-C18:1) [cytosol] → ADP C10H12N5O10P2 [cytosol] + H+ [cytosol] + Phosphatidylglycerophosphate (dioctadec-11-enoyl, n-C18:1) [periplasm] + Phosphate [cytosol]
   Genes: msbA [b0914]

117. L-phenylalanine reversible transport via proton symport (periplasm)
   H+ [periplasm] + L-Phenylalanine [periplasm] ⇌ H+ [cytosol] + L-Phenylalanine [cytosol]
   Genes: aroP [b0112] or pheP [b0576] or yddG [b1473]

118. 3-phenylpropionate transport via proton symport, reversible (periplasm)
   H+ [periplasm] + Phenylpropanoate [periplasm] ⇌ H+ [cytosol] + Phenylpropanoate [cytosol]
   Genes: hcaT [b2536]

119. Psicoselysine transport via proton symport (periplasm)
   H+ [periplasm] + Psicoselysine [periplasm] → H+ [cytosol] + Psicoselysine [cytosol]
   Genes: frlA [b3370]

120. D-sorbitol transport via PEP:Pyr PTS (periplasm)
   Phosphoenolpyruvate [cytosol] + D-Sorbitol [periplasm] → Pyruvate [cytosol] + D-Sorbitol 6-phosphate [cytosol]
   Genes: ptsH [b2415] and ptsI [b2416] and srlA [b2702] and srlE [b2703] and srlB [b2704]

121. L-serine reversible transport via proton symport (periplasm)
   H+ [periplasm] + L-Serine [periplasm] ⇌ H+ [cytosol] + L-Serine [cytosol]
   Genes: sdaC [b2796] or tdcC [b3116]

122. L-serine via sodium symport (periplasm)
   Sodium [periplasm] + L-Serine [periplasm] → Sodium [cytosol] + L-Serine [cytosol]
   Genes: sstT [b3089]

123. Putrescine transport in via proton symport
   H+ [periplasm] + Putrescine [periplasm] → H+ [cytosol] + Putrescine [cytosol]
   Genes: potE [b0692] or puuP [b1296]

124. Shikimate transport in via proton symport (periplasm)
   H+ [periplasm] + Shikimate [periplasm] → H+ [cytosol] + Shikimate [cytosol]
   Genes: shiA [b1981]

125. L-threonine reversible transport via proton symport (periplasm)
   H+ [periplasm] + L-Threonine [periplasm] ⇌ H+ [cytosol] + L-Threonine [cytosol]
   Genes: tdcC [b3116]

126. L-threonine  via sodium symport (periplasm)
   Sodium [periplasm] + L-Threonine [periplasm] → Sodium [cytosol] + L-Threonine [cytosol]
   Genes: sstT [b3089]

127. Taurine transport via ABC system (periplasm), EC 3.6.3.36
   ATP C10H12N5O13P3 [cytosol] + H2O [cytosol] + Taurine C2H7NO3S [periplasm] → ADP C10H12N5O10P2 [cytosol] + H+ [cytosol] + Phosphate [cytosol] + Taurine C2H7NO3S [cytosol]
   Genes: tauA [b0365] and tauB [b0366] and tauC [b0367]

128. Thymidine transport in via proton symport (periplasm)
   H+ [periplasm] + Thymidine C10H14N2O5 [periplasm] → H+ [cytosol] + Thymidine C10H14N2O5 [cytosol]
   Genes: nupC [b2393] or nupG [b2964]

129. L-tryptophan reversible transport via proton symport (periplasm)
   H+ [periplasm] + L-Tryptophan [periplasm] ⇌ H+ [cytosol] + L-Tryptophan [cytosol]
   Genes: aroP [b0112] or yddG [b1473] or mtr [b3161] or tnaB [b3709]

130. Thiamine transport via ABC system (periplasm)
   ATP C10H12N5O13P3 [cytosol] + H2O [cytosol] + Thiamin [periplasm] → ADP C10H12N5O10P2 [cytosol] + H+ [cytosol] + Phosphate [cytosol] + Thiamin [cytosol]
   Genes: thiQ [b0066] and thiP [b0067] and thiB [b0068]

131. L-tyrosine reversible transport via proton symport (periplasm)
   H+ [periplasm] + L-Tyrosine [periplasm] ⇌ H+ [cytosol] + L-Tyrosine [cytosol]
   Genes: aroP [b0112] or pheP [b0576] or yddG [b1473] or tyrP [b1907]

132. Uridine transport in via proton symport (periplasm)
   H+ [periplasm] + Uridine [periplasm] → H+ [cytosol] + Uridine [cytosol]
   Genes: nupC [b2393] or nupG [b2964]

133. L-valine reversible transport via proton symport (periplasm)
   H+ [periplasm] + L-Valine [periplasm] ⇌ H+ [cytosol] + L-Valine [cytosol]
   Genes: brnQ [b0401] or (ygaZ [b2682] and ygaH [b2683])

134. D-ribose transport via ABC system (periplasm), EC 3.6.3.17
   ATP C10H12N5O13P3 [cytosol] + H2O [cytosol] + D-Ribose [periplasm] → ADP C10H12N5O10P2 [cytosol] + H+ [cytosol] + Phosphate [cytosol] + D-Ribose [cytosol]
   Genes: (alsC [b4086] and alsA [b4087] and alsB [b4088]) or (rbsD [b3748] and rbsA [b3749] and rbsC [b3750] and rbsB [b3751]) or (ytfQ [b4227] and ytfT [b4230] and yjfF [b4231] and ytfR [b4485])

135. L-xylulose transport in via proton symport (periplasm)
   H+ [periplasm] + L-Xylulose [periplasm] → H+ [cytosol] + L-Xylulose [cytosol]
   Genes: yiaM [b3577] and yiaN [b3578] and yiaO [b3579]

136. D-xylose transport via ABC system (periplasm)
   ATP C10H12N5O13P3 [cytosol] + H2O [cytosol] + D-Xylose [periplasm] → ADP C10H12N5O10P2 [cytosol] + H+ [cytosol] + Phosphate [cytosol] + D-Xylose [cytosol]
   Genes: xylF [b3566] and xylG [b3567] and xylH [b3568]

137. D-xylose transport in via proton symport (periplasm)
   H+ [periplasm] + D-Xylose [periplasm] → H+ [cytosol] + D-Xylose [cytosol]
   Genes: xylE [b4031]

138. Uracil transport in via proton symport (periplasm)
   H+ [periplasm] + Uracil [periplasm] ⇌ H+ [cytosol] + Uracil [cytosol]
   Genes: rutG [b1006]

139. Urea transport via facilitate diffusion (periplasm)
   Urea CH4N2O [periplasm] ⇌ Urea CH4N2O [cytosol]
   Genes: glpF [b3927]

140. Formate transport via proton symport (uptake only, periplasm)
   Formate [periplasm] + H+ [periplasm] → Formate [cytosol] + H+ [cytosol]
   Genes: focA [b0904] or focB [b2492]

141. Formate transport via diffusion (cytoplasm to periplasm)
   Formate [cytosol] → Formate [periplasm]
   Genes: focA [b0904] or focB [b2492]

142. Lactose transport via proton aniport (periplasm)
   H+ [periplasm] + Lactose C12H22O11 [cytosol] → H+ [cytosol] + Lactose C12H22O11 [periplasm]
   Genes: setA [b0070] or ydeA [b1528] or setB [b2170]

143. Lactose transport via proton symport (periplasm)
   H+ [periplasm] + Lactose C12H22O11 [periplasm] ⇌ H+ [cytosol] + Lactose C12H22O11 [cytosol]
   Genes: lacY [b0343]

144. Succinate:aspartate antiporter (periplasm)
   L-Aspartate [periplasm] + Succinate [cytosol] → L-Aspartate [cytosol] + Succinate [periplasm]
   Genes: dcuC [b0621] or dcuB [b4123] or dcuA [b4138] Closed in the default model.

145. Succinate transport via proton symport (2 H) (periplasm)
   2 H+ [periplasm] + Succinate [periplasm] → 2 H+ [cytosol] + Succinate [cytosol]
   Genes: dctA [b3528]

146. Succinate transport out via proton antiport (periplasm)
   H+ [periplasm] + Succinate [cytosol] → H+ [cytosol] + Succinate [periplasm]

147. Tartrate/succinate antiporter (periplasm)
   Succinate [cytosol] + L-tartrate [periplasm] ⇌ Succinate [periplasm] + L-tartrate [cytosol]
   Genes: ttdT [b3063]

148. Succinate:fumarate antiporter (periplasm)
   Fumarate [periplasm] + Succinate [cytosol] → Fumarate [cytosol] + Succinate [periplasm]
   Genes: dcuC [b0621] or dcuB [b4123] or dcuA [b4138] Closed in the default model.

149. Succinate:malate antiporter (periplasm)
   L-Malate [periplasm] + Succinate [cytosol] → L-Malate [cytosol] + Succinate [periplasm]
   Genes: dcuC [b0621] or dcuB [b4123] or dcuA [b4138] Closed in the default model.

Genes: gabP, atoE, nagE, ptsH, ptsI, ptsG, crr, nanT, eamA, eamB, actP, ddpF, ddpD, ddpC, ddpB, ddpA, dppF, dppD, dppC, dppB, dppA, xanP, adeP, nupC, nupG, cycA, allW, alsC, alsA, alsB, dctA, btuF, btuD, btuC, tauA, tauB, tauC, ssuB, ssuC, ssuA, betT, yeaV, cadB, xapB, glcA, lldP, araE, adiC, ydgI, uhpT, focA, focB, frlA, gntP, fucP, dcuC, dcuB, dcuA, gntT, idnT, gntU, lgoT, gudP, garP, mglC, mglA, mglB, malX, manX, manY, manZ, ytfQ, ytfT, yjfF, ytfR, galP, gltP, gltS, glpF, proP, glpT, aqpZ, entS, gsiA, gsiB, gsiC, gsiD, msbA, dtpD, dtpA, dtpB, dtpC, brnQ, yidK, setA, ydeA, setB, lacY, metQ, metI, metN, aroP, pheP, yddG, hcaT, srlA, srlE, srlB, potE, sdaC, tdcC, sstT, puuP, shiA, ttdT, mtr, tnaB, thiQ, thiP, thiB, tyrP, ygaZ, ygaH, rbsD, rbsA, rbsC, rbsB, yiaM, yiaN, yiaO, xylF, xylG, xylH, xylE, rutG